Pathway: Glutathione metabolism - Burkholderia sp. MS389
KEGG pathway burm00480
Organism: Burkholderia sp. MS389 (Prokaryotes > Bacteria > Betaproteobacteria > Burkholderia)
Derived from the reference map by orthology, which does not show that the pathway is active here.
Only part of this genome's gene assignments is listed here.
Class: Metabolism > Metabolism of other amino acids

Glutathione biosynthesis, glutamate => glutathione (module M00118, complete in this genome):
(1) L-Glutamate => gamma-L-Glutamyl-L-cysteine. ATP + L-Glutamate + L-Cysteine <=> ADP + Orthophosphate + gamma-L-Glutamyl-L-cysteine (R00894, EC 6.3.2.2). Catalysed by glutamate---cysteine ligase: GJG85_00110, GJG85_08685, gshA (GJG85_15160); glutamate---cysteine ligase / carboxylate-amine ligase: GJG85_00580.
(2) gamma-L-Glutamyl-L-cysteine => Glutathione. ATP + gamma-L-Glutamyl-L-cysteine + Glycine <=> ADP + Orthophosphate + Glutathione (R00497, EC 6.3.2.3). Catalysed by glutathione synthase: gshB (GJG85_15155).

Further reactions:
- 5-Oxoproline => L-Glutamate. ATP + 5-Oxoproline + 2 H2O <=> ADP + Orthophosphate + L-Glutamate (R00251, EC 3.5.2.9). Catalysed by 5-oxoprolinase (ATP-hydrolysing): GJG85_27130; 5-oxoprolinase (ATP-hydrolysing) subunit A: pxpA (GJG85_15530), pxpA (GJG85_16110), pxpA (GJG85_29640); 5-oxoprolinase (ATP-hydrolysing) subunit B: pxpB (GJG85_16100); 5-oxoprolinase (ATP-hydrolysing) subunit C: GJG85_16105.
- NADPH + Glutathione disulfide => NADP+ + Glutathione. 2 Glutathione + NADP+ <=> Glutathione disulfide + NADPH + H+ (R00115, EC 1.8.1.7). Catalysed by glutathione reductase (NADPH): gor (GJG85_15905).
- Glutathione => Glutathione disulfide. Hydrogen peroxide + 2 Glutathione <=> Glutathione disulfide + 2 H2O (R00274, EC 1.11.1.9). Catalysed by glutathione peroxidase: GJG85_10720.
- Glutathione => Cys-Gly + L-Glutamate. Glutathione + H2O <=> Cys-Gly + L-Glutamate (R00494, EC 3.4.19.13). Catalysed by gamma-glutamyltranspeptidase / glutathione hydrolase: GJG85_14200, ggt (GJG85_15245), ggt (GJG85_17670), ggt (GJG85_20705), GJG85_30595.
- Cys-Gly => Glycine + L-Cysteine. Cys-Gly + H2O <=> L-Cysteine + Glycine (R00899, EC 3.4.11.1, 3.4.11.2). Catalysed by leucyl aminopeptidase: GJG85_13070; aminopeptidase N: GJG85_02485, pepN (GJG85_05025).
- Glutathione + L-Amino acid => (5-L-Glutamyl)-L-amino acid + Cys-Gly. Glutathione + L-Amino acid <=> Cys-Gly + (5-L-Glutamyl)-L-amino acid (R01262, EC 2.3.2.2). Catalysed by gamma-glutamyltranspeptidase / glutathione hydrolase: GJG85_14200, ggt, GJG85_30595.
- RX + Glutathione => R-S-Glutathione. RX + Glutathione <=> Halide + R-S-Glutathione (R03522, EC 2.5.1.18). Catalysed by glutathione S-transferase: GJG85_01395, GJG85_08725, GJG85_11875, GJG85_15605, GJG85_15645, GJG85_16075, GJG85_23995, GJG85_24150, GJG85_24360, GJG85_24475, gstA (GJG85_26560), GJG85_26910, GJG85_27185, GJG85_27645, GJG85_27960, GJG85_28600, GJG85_29140.
- R-S-Glutathione => R-S-Cysteinylglycine + L-Glutamate. R-S-Glutathione + H2O <=> R-S-Cysteinylglycine + L-Glutamate (R03916, EC 2.3.2.2). Catalysed by gamma-glutamyltranspeptidase / glutathione hydrolase: GJG85_14200, ggt, GJG85_30595.
- R-S-Cysteinylglycine => S-Substituted L-cysteine + Glycine. R-S-Cysteinylglycine + H2O <=> S-Substituted L-cysteine + Glycine (R04951, EC 3.4.11.1, 3.4.11.2). Catalysed by leucyl aminopeptidase: GJG85_13070; aminopeptidase N: GJG85_02485, pepN.
- Glutathione <=> Cys-Gly + 5-Oxoproline (R11861, EC 4.3.2.7). Catalysed by glutathione-specific gamma-glutamylcyclotransferase: GJG85_14310.
- Glutathione => Glutathione disulfide. 2 Glutathione + ROOH <=> Glutathione disulfide + H2O + ROH (R12578, EC 1.11.1.27). Catalysed by glutaredoxin/glutathione-dependent peroxiredoxin: GJG85_02890.
- NADP+ => NADPH. Isocitrate + NADP+ <=> 2-Oxoglutarate + CO2 + NADPH + H+ (R00267, EC 1.1.1.42). Catalysed by isocitrate dehydrogenase: GJG85_13445, GJG85_13450.
- NADP+ => NADPH. 6-Phospho-D-gluconate + NADP+ <=> D-Ribulose 5-phosphate + CO2 + NADPH + H+ (R01528, EC 1.1.1.44). Catalysed by 6-phosphogluconate dehydrogenase: gndA (GJG85_28945).
- NADP+ => NADPH. beta-D-Glucose 6-phosphate + NADP+ <=> D-Glucono-1,5-lactone 6-phosphate + NADPH + H+ (R02736, EC 1.1.1.363, 1.1.1.49). Catalysed by glucose-6-phosphate 1-dehydrogenase: zwf (GJG85_04760), zwf (GJG85_24165).
- L-Ornithine => Putrescine. L-Ornithine <=> Putrescine + CO2 (R00670, EC 4.1.1.17). Catalysed by ornithine decarboxylase: speC (GJG85_16890).
- Putrescine => Spermidine. S-Adenosylmethioninamine + Putrescine <=> 5'-Methylthioadenosine + Spermidine (R01920, EC 2.5.1.16). Catalysed by spermidine synthase: speE (GJG85_03250), GJG85_21450, GJG85_33285.
- Cadaverine => Aminopropylcadaverine. S-Adenosylmethioninamine + Cadaverine <=> 5'-Methylthioadenosine + Aminopropylcadaverine (R08359, EC 2.5.1.16). Catalysed by spermidine synthase: speE, GJG85_21450, GJG85_33285.

Modules complete in this genome:
- Glutathione biosynthesis, glutamate => glutathione (M00118)
